A KEGG organism pathway
Organism: Aristaeella hokkaidonensis (Prokaryotes > Bacteria > Clostridia > Aristaeella)
The steps and any description are KEGG's general ones. This genome's genes are matched to them by orthology.
Only part of this genome's gene assignments is listed here.

Reaction sequence 1:
Step 1: D-Glucose 1-phosphate => dTDP-glucose. dTTP + D-Glucose 1-phosphate <=> Diphosphate + dTDP-glucose (R02328, EC 2.7.7.24). Catalysed by glucose-1-phosphate thymidylyltransferase: JYE49_05785, rfbA (JYE49_12815).
Step 2: dTDP-glucose => dTDP-4-oxo-6-deoxy-D-glucose. dTDP-glucose <=> dTDP-4-oxo-6-deoxy-D-glucose + H2O (R06513, EC 4.2.1.46). Catalysed by dTDP-glucose 4,6-dehydratase: rfbB (JYE49_12805).
Step 3: dTDP-4-oxo-6-deoxy-D-glucose <=> dTDP-4-dehydro-beta-L-rhamnose (R06514, EC 5.1.3.13). Catalysed by dTDP-4-dehydrorhamnose 3,5-epimerase: JYE49_06800, rfbC (JYE49_12800).
Step 4: dTDP-4-dehydro-beta-L-rhamnose => dTDP-L-rhamnose. dTDP-L-rhamnose + NADP+ <=> dTDP-4-dehydro-beta-L-rhamnose + NADPH + H+ (R02777, EC 1.1.1.133). Catalysed by dTDP-4-dehydrorhamnose reductase: rfbD (JYE49_12645), rfbD (JYE49_12930).

Reaction sequence 2:
Step 1: UDP-glucose => UDP-glucuronate. UDP-glucose + H2O + 2 NAD+ <=> UDP-glucuronate + 2 NADH + 2 H+ (R00286, EC 1.1.1.22). Catalysed by UDPglucose 6-dehydrogenase: JYE49_05620.
Step 2: UDP-glucuronate <=> UDP-D-galacturonate (R01385, EC 5.1.3.6). Catalysed by UDP-glucuronate 4-epimerase: JYE49_05780.

Reaction sequence 3 (genes listed for only part of it):
Step 1: D-Fructose 6-phosphate => D-Glucosamine 6-phosphate. L-Glutamine + D-Fructose 6-phosphate <=> L-Glutamate + D-Glucosamine 6-phosphate (R00768, EC 2.6.1.16). Catalysed by glutamine---fructose-6-phosphate transaminase (isomerizing): glmS (JYE49_00070).
Step 2: D-Glucosamine 6-phosphate => alpha-D-Glucosamine 1-phosphate. alpha-D-Glucosamine 1-phosphate <=> D-Glucosamine 6-phosphate (R02060, EC 5.4.2.10). Catalysed by phosphoglucosamine mutase: JYE49_04150.
Step 3: alpha-D-Glucosamine 1-phosphate => N-Acetyl-alpha-D-glucosamine 1-phosphate. Acetyl-CoA + alpha-D-Glucosamine 1-phosphate <=> CoA + N-Acetyl-alpha-D-glucosamine 1-phosphate (R05332, EC 2.3.1.157). Catalysed by glucosamine-1-phosphate N-acetyltransferase: JYE49_04155.
Step 4: N-Acetyl-alpha-D-glucosamine 1-phosphate => UDP-N-acetyl-alpha-D-glucosamine. Reaction R00416.
Step 5: UDP-N-acetyl-alpha-D-glucosamine => UDP-N-acetyl-3-(1-carboxyvinyl)-D-glucosamine. Phosphoenolpyruvate + UDP-N-acetyl-alpha-D-glucosamine <=> UDP-N-acetyl-3-(1-carboxyvinyl)-D-glucosamine + Orthophosphate (R00660, EC 2.5.1.7). Catalysed by UDP-N-acetylglucosamine 1-carboxyvinyltransferase: JYE49_11555.
Step 6: UDP-N-acetyl-3-(1-carboxyvinyl)-D-glucosamine => UDP-N-acetylmuramate. UDP-N-acetylmuramate + NAD+ <=> UDP-N-acetyl-3-(1-carboxyvinyl)-D-glucosamine + NADH + H+ (R03191, EC 1.3.1.98). Catalysed by UDP-N-acetylmuramate dehydrogenase: murB (JYE49_02430). Alternatively: UDP-N-acetylmuramate + NADP+ <=> UDP-N-acetyl-3-(1-carboxyvinyl)-D-glucosamine + NADPH + H+ (R03192, EC 1.3.1.98). Catalysed by UDP-N-acetylmuramate dehydrogenase: murB.

Reaction sequence 4 (genes listed for only part of it):
Step 1: alpha-D-Glucose => alpha-D-Glucose 6-phosphate. ATP + alpha-D-Glucose <=> ADP + alpha-D-Glucose 6-phosphate (R01786, EC 2.7.1.2). Catalysed by glucokinase: JYE49_04835, JYE49_11460.
Step 2: alpha-D-Glucose 6-phosphate => D-Glucose 1-phosphate. D-Glucose 1-phosphate <=> alpha-D-Glucose 6-phosphate (R00959, EC 5.4.2.2). Catalysed by phosphoglucomutase: JYE49_03405, JYE49_05010.
Step 3: D-Glucose 1-phosphate => UDP-glucose. Reaction R00289.

Reaction sequence 5 (genes listed for only part of it):
Step 1: D-Fructose 6-phosphate <=> D-Mannose 6-phosphate. D-Mannose 6-phosphate <=> D-Fructose 6-phosphate (R00772, EC 5.3.1.8). Catalysed by mannose-6-phosphate isomerase: JYE49_09080, JYE49_10370; mannose-1-phosphate guanylyltransferase / mannose-6-phosphate isomerase: JYE49_12625.
Step 2: D-Mannose 6-phosphate => D-Mannose 1-phosphate. Reaction R01818.
Step 3: D-Mannose 1-phosphate => GDP-mannose. GTP + D-Mannose 1-phosphate <=> Diphosphate + GDP-mannose (R00885, EC 2.7.7.13). Catalysed by mannose-1-phosphate guanylyltransferase / mannose-6-phosphate isomerase: JYE49_12625.

Further reactions:
* alpha-D-Galactose => alpha-D-Galactose 1-phosphate. ATP + alpha-D-Galactose <=> ADP + alpha-D-Galactose 1-phosphate (R01092, EC 2.7.1.6). Catalysed by galactokinase: JYE49_05790, JYE49_06550.
* UDP-N-acetyl-alpha-D-glucosamine <=> UDP-N-acetyl-D-mannosamine (R00420, EC 5.1.3.14). Catalysed by UDP-N-acetylglucosamine 2-epimerase (non-hydrolysing): wecB (JYE49_06485).
* UDP-glucose <=> UDP-alpha-D-galactose (R00291, EC 5.1.3.2). Catalysed by UDP-glucose 4-epimerase: galE (JYE49_05430).
* D-Glucose 1-phosphate => ADP-glucose. ATP + D-Glucose 1-phosphate <=> Diphosphate + ADP-glucose (R00948, EC 2.7.7.27). Catalysed by glucose-1-phosphate adenylyltransferase: JYE49_04545, glgD (JYE49_04550).
* alpha-D-Glucose 6-phosphate <=> D-Fructose 6-phosphate (R13199, EC 5.3.1.9). Catalysed by glucose-6-phosphate isomerase: JYE49_05225.
* D-Fructose => D-Fructose 6-phosphate. ATP + D-Fructose <=> ADP + D-Fructose 6-phosphate (R00760, EC 2.7.1.4). Catalysed by fructokinase: JYE49_00490, JYE49_07645.

The pathway described above: Biosynthesis of nucleotide sugars - Aristaeella hokkaidonensis
KEGG pathway ahc01250
Class: Pathway map

Modules complete in this genome:
* dTDP-L-Rha biosynthesis, Glc-1P => dTDP-L-Rha (M00793)
* UDP-GlcA/GalA biosynthesis, UDP-Glc => UDP-GlcA => UDP-GalA (M00999)
